One subsystem of Model Exported from COBRA Toolbox (hongzhonglu/yeast_GEM_multi_omics_analysis), a genome-scale metabolic model of Saccharomyces cerevisiae S288C: 12 reactions and 1 gene.

1. GDP transport
   GDP (s_0740) <=> GDP (s_0739)  (cytoplasm)

2. H+ diffusion
   H+ (s_0794) <=> H+ (s_0797)  (cytoplasm)

3. water diffusion
   H2O (s_0803) <=> H2O (s_0806)  (cytoplasm)

4. ceramide transport
   ceramide backbone (s_3721) => ceramide backbone (s_3722)  (cytoplasm)
   Note: pseudo-reaction part of the SLIMEr formalism (PR #112); units in mg/gDWh

5. inositol phosphomannosylinositol phosphoceramide transport
   inositol phosphomannosylinositol phosphoceramide backbone (s_0859) => inositol phosphomannosylinositol phosphoceramide backbone (s_3723)  (cytoplasm)
   Note: pseudo-reaction part of the SLIMEr formalism (PR #112); units in mg/gDWh

6. inositol-P-ceramide transport
   inositol-P-ceramide backbone (s_0892) => inositol-P-ceramide backbone (s_3724)  (cytoplasm)
   Note: pseudo-reaction part of the SLIMEr formalism (PR #112); units in mg/gDWh

7. mannosylinositol phosphorylceramide transport
   mannosylinositol phosphorylceramide backbone (s_1114) => mannosylinositol phosphorylceramide backbone (s_3725)  (cytoplasm)
   Note: pseudo-reaction part of the SLIMEr formalism (PR #112); units in mg/gDWh

8. Calcium-transporting ATPase 2 (EC 3.6.3.8) (Golgi Ca(2+)-ATPase)
   H2O + Ca(2+) + ATP => H+ + phosphate + Ca(2+) + ADP  (cytoplasm)
   Genes: PMR1
   Note: added after new annotation (PR #142)

9. phosphate transport
   phosphate (s_1322) <=> phosphate (s_1325)  (cytoplasm)

10. UDP transport
   UDP (s_1538) <=> UDP (s_1539)  (cytoplasm)
   Note: added after Gapfilling (PR #185); unknown transporter

11. UMP transport
   UMP (s_1545) <=> UMP (s_1546)  (cytoplasm)

12. UDP-N-acetyl-alpha-D-glucosamine transport
   UDP-N-acetyl-alpha-D-glucosamine (s_1544) <=> UDP-N-acetyl-alpha-D-glucosamine (s_4025)  (cytoplasm)

Subsystem: Transport [c, g]